One subsystem of AGORA2 Enterococcus faecalis UAA948, a genome-scale metabolic model of Enterococcus faecalis UAA948, version 2.01: 24 reactions and 11 genes.

- chorismate => 4-hydroxybenzoate + Pyruvate in the cytosol. Chorismate pyruvate lyase (EC 4.1.3.40), no gene assigned. MetaNetX MNXR1161.
- 4-hydroxybenzoate + all-trans-Octaprenyl diphosphate => 3-Octaprenyl-4-hydroxybenzoate + Diphosphate in the cytosol. Hydroxybenzoate octaprenyltransferase (EC 2.5.1.39), no gene assigned. MetaNetX MNXR55621.
- 3-Octaprenyl-4-hydroxybenzoate + H+ => 2-Octaprenylphenol + CO2 in the cytosol. Octaprenyl-hydroxybenzoate decarboxylase (EC 4.1.1.-), no gene assigned. MetaNetX MNXR3978.
- 2-Octaprenylphenol + 2 ATP + 3 H2O + NAD+ => 2-Octaprenyl-6-hydroxyphenol + 2 ADP + 3 H+ + NADH + 2 phosphate in the cytosol. 2-Octaprenylphenol hydroxylase (anaerobic), no gene assigned. MetaNetX MNXR3981.
- 2-Octaprenyl-6-hydroxyphenol + S-Adenosyl-L-methionine => 2-Octaprenyl-6-methoxyphenol + S-Adenosyl-L-homocysteine + H+ in the cytosol. 2-octaprenyl-6-hydroxyphenol methylase (EC 2.1.1.222, 2.1.1.64), no gene assigned. MetaNetX MNXR3953.
- 2-Octaprenyl-6-methoxyphenol + 2 ATP + 3 H2O + NAD+ => 2-Octaprenyl-6-methoxy-1,4-benzoquinol + 2 ADP + 3 H+ + NADH + 2 phosphate in the cytosol. 2-octaprenyl-6-methoxyphenol hydroxylase (anaerobic) (EC 1.14.13.-), no gene assigned.
- 2-Octaprenyl-6-methoxy-1,4-benzoquinol + S-Adenosyl-L-methionine => 2-Octaprenyl-3-methyl-6-methoxy- 1,4-benzoquinol + S-Adenosyl-L-homocysteine + H+ in the cytosol. 2-Octaprenyl-6-methoxy-benzoquinol methylase (EC 2.1.1.201), no gene assigned. MetaNetX MNXR69584.
- 2-Octaprenyl-3-methyl-6-methoxy- 1,4-benzoquinol + 2 ATP + 3 H2O + NAD+ => 2-Octaprenyl-3-methyl-5-hydroxy-6-methoxy-1,4-benzoquinol + 2 ADP + 3 H+ + NADH + 2 phosphate in the cytosol. 2-Octaprenyl-3-methyl-6-methoxy-1,4-benzoquinol hydroxylase (anaerobic) (EC 1.14.13.-), no gene assigned. MetaNetX MNXR69587.
- 2-Octaprenyl-3-methyl-5-hydroxy-6-methoxy-1,4-benzoquinol + S-Adenosyl-L-methionine => S-Adenosyl-L-homocysteine + H+ + Ubiquinol-8 in the cytosol. 3-Dimethylubiquinonol 3-methyltransferase (EC 2.1.1.64), no gene assigned. MetaNetX MNXR1632.
- S-Adenosyl-L-homocysteine + Menaquinol 7 + NADP+ => 2-Demethylmenaquinone 7 + S-Adenosyl-L-methionine + NADPH in the cytosol. S-adenosylmethione,2-demthylmenaquinone methyltransferase (menaquinone 7), no gene assigned. MetaNetX MNXR93929.
- 2-Demethylmenaquinone 7 + CO2 + NADH + Diphosphate => 1,4-Dihydroxy-2-naphthoate + all-trans-Heptaprenyl diphosphate + NAD+ in the cytosol. 1,4-dihydroxy-2-naphthoate polyprenyltransferase (EC 2.5.1.74), no gene assigned. MetaNetX MNXR79883.
- 1,4-Dihydroxy-2-naphthoate + all-trans-Octaprenyl diphosphate => 2-Demethylmenaquinone 8 + CO2 + H+ + Diphosphate in the cytosol. 1,4-dihydroxy-2-naphthoate octaprenyltransferase, encoded by 1158542.3.1975.peg or 1158542.3.3077.peg.
- 2-Demethylmenaquinone 8 + S-Adenosyl-L-methionine <=> S-Adenosyl-L-homocysteine + H+ + Menaquinone 8 in the cytosol. S-adenosylmethione:2-demthylmenaquinone methyltransferase (menaquinone 8), no gene assigned. MetaNetX MNXR68360.
- 1,4-Dihydroxy-2-naphthoate + H+ + all-trans-Octaprenyl diphosphate => 2-Demethylmenaquinol 8 + CO2 + Diphosphate in the cytosol. 1,4-dihydroxy-2-naphthoate octaprenyltransferase (EC 2.5.1.74), no gene assigned. MetaNetX MNXR55224.
- 2-Demethylmenaquinol 8 + S-Adenosyl-L-methionine => S-Adenosyl-L-homocysteine + H+ + Menaquinol 8 in the cytosol. S-adenosylmethione:2-demthylmenaquinole methyltransferase (menaquinone 8) (EC 2.1.1.163), no gene assigned. MetaNetX MNXR710.
- 2-Oxoglutarate + H+ + Isochorismate <=> 2-Succinyl-6-hydroxy-2,4-cyclohexadiene-1-carboxylate + CO2 + Pyruvate in the cytosol. 2 succinyl 6 hydroxy 2 4 cyclohexadiene 1 carboxylate synthase (EC 4.2.99.20, 2.2.1.9), no gene assigned. MetaNetX MNXR27537.
- 2-Succinyl-6-hydroxy-2,4-cyclohexadiene-1-carboxylate => H2O + o-Succinylbenzoate in the cytosol. O-succinylbenzoate-CoA synthase (EC 4.2.1.-), encoded by 1158542.3.569.peg or 1158542.3.940.peg. MetaNetX MNXR4945.
- ATP + CoA + o-Succinylbenzoate => AMP + Diphosphate + O-Succinylbenzoyl-CoA in the cytosol. o-succinylbenzoate-CoA ligase (EC 6.2.1.26), encoded by 1158542.3.565.peg. MetaNetX MNXR4944.
- H+ + O-Succinylbenzoyl-CoA => 1,4-Dihydroxy-2-naphthoyl-CoA + H2O in the cytosol. 1,4-dihydroxy-2-naphthoyl-CoA synthase, encoded by U9G_RS06530.
- 1,4-Dihydroxy-2-naphthoyl-CoA + H2O => CoA + 1,4-Dihydroxy-2-naphthoate + H+ in the cytosol. 1,4-dihydroxy-2-naphthoyl-CoA hydrolase, encoded by 1158542.3.563.peg.
- O-Succinylbenzoyl-CoA => CoA + 1,4-Dihydroxy-2-naphthoate in the cytosol. naphthoate synthase (EC 4.1.3.36), encoded by 1158542.3.564.peg. MetaNetX MNXR3857.
- chorismate <=> Isochorismate in the cytosol. isochorismate synthase (EC 5.4.99.6), encoded by 1158542.3.566.peg. MetaNetX MNXR3070.
- 2-Oxoglutarate + H+ + Isochorismate => 2-Succinyl-5-enolpyruvyl-6-hydroxy-3-cyclohexene-1-carboxylate + CO2 in the cytosol. 2-succinyl-5-enolpyruvyl-6-hydroxy-3-cyclohexene-1-carboxylic-acid synthase (EC 2.2.1.9), encoded by 1158542.3.567.peg. MetaNetX MNXR57284.
- 2-Succinyl-5-enolpyruvyl-6-hydroxy-3-cyclohexene-1-carboxylate => 2-Succinyl-6-hydroxy-2,4-cyclohexadiene-1-carboxylate + Pyruvate in the cytosol. 2-succinyl-6-hydroxy-2,4-cyclohexadiene-1-carboxylate synthase (EC 4.2.99.20), encoded by 1158542.3.568.peg. MetaNetX MNXR57288.

Genes: 1158542.3.1975.peg, 1158542.3.3077.peg, U9G_RS06530, 1158542.3.566.peg, 1158542.3.563.peg, 1158542.3.564.peg, 1158542.3.567.peg, 1158542.3.568.peg, 1158542.3.565.peg, 1158542.3.569.peg, 1158542.3.940.peg

Subsystem: Ubiquinone and other terpenoid-quinone biosynthesis